Mergem of iABA974 (mergem v1.1.0) (AzizBenA/iABA974_SoF1_GEM): Folate Metabolism
Organism: an organism or community that the file does not name
12 reactions and 18 genes.
The model file names no subsystems; reactions are grouped by the subsystem or pathway that their identifiers have in BiGG, VMH, KEGG or MetaCyc, so a group may be only a fragment of its pathway.

1. Folate reductase, EC 1.5.1.3
   Folate + NADPH + H+ => 7,8-Dihydrofolate + NADP+  (cytosol)
   Genes: AAFOLC_06030
   Rhea 31103, 31104; KEGG R02236; MetaNetX MNXR97400, MNXR97401

2. Glycolaldehyde dehydrogenase, EC 1.2.1.21
   Glycolaldehyde + H2O + NAD+ => Glycolate + 2 H+ + NADH  (cytosol)
   Genes: AAFOLC_02270 or AAFOLC_08760 or AAFOLC_10255 or AAFOLC_16740 or AAFOLC_17480
   Rhea 20001, 20002; KEGG R01333; MetaNetX MNXR100060

3. 2-amino-4-hydroxy-6-hydroxymethyldihydropteridine diphosphokinase, EC 2.7.6.3
   2 Amino 4 hydroxy 6 hydroxymethyl 7 8 dihydropteridine + ATP => 2 Amino 4 hydroxy 6 hydroxymethyl 7 8 dihydropteridine diphosphate + AMP + H+  (cytosol)
   Genes: AAFOLC_09005
   MetaNetX MNXR138523, MNXR145237

4. Dihydropteroate synthase, EC 2.5.1.15
   2 Amino 4 hydroxy 6 hydroxymethyl 7 8 dihydropteridine diphosphate + 4-Aminobenzoate => Dihydropteroate + Diphosphate  (cytosol)
   Rhea 19952, 19951; MetaNetX MNXR143108, MNXR151978

5. Aminomethyltransferase, EC 2.1.2.10
   5-Formyltetrahydrofolate + H+ => H2O + 5,10-Methenyltetrahydrofolate  (cytosol)
   Genes: AAFOLC_02450
   Rhea 34767, 34768; KEGG R02300; MetaNetX MNXR99614, MNXR153595

6. Methenyltetrahydrofolate cyclohydrolase, EC 1.5.1.15, 3.5.4.9
   H2O + 5,10-Methenyltetrahydrofolate <=> 10-Formyltetrahydrofolate + H+  (cytosol)
   Genes: AAFOLC_16160 or AAFOLC_19425
   Rhea 23700, 23701; KEGG R01655; MetaNetX MNXR101748, MNXR188454

7. Formyltetrahydrofolate deformylase, EC 3.5.1.10
   10-Formyltetrahydrofolate + H2O => Formate + H+ + 5,6,7,8-Tetrahydrofolate  (cytosol)
   Genes: AAFOLC_08450
   Rhea 19833, 19834; KEGG R00944; MetaNetX MNXR99669, MNXR191095

8. Formate-tetrahydrofolate ligase, EC 6.3.4.3
   ATP + Formate + 5,6,7,8-Tetrahydrofolate => 10-Formyltetrahydrofolate + ADP + Phosphate  (cytosol)
   Genes: AAFOLC_19425
   Rhea 20221, 20222; KEGG R00943; MetaNetX MNXR99672, MNXR191099

9. Glycine Cleavage System, EC 1.4.4.2, 1.8.1.4, 2.1.2.10
   Glycine + NAD+ + 5,6,7,8-Tetrahydrofolate => CO2 + 5,10-Methylenetetrahydrofolate + NADH + Ammonium  (cytosol)
   Genes: AAFOLC_02455 or (AAFOLC_02010 and AAFOLC_02455) or (AAFOLC_02450 and AAFOLC_02455) or (AAFOLC_02010 and AAFOLC_02455 and AAFOLC_07690) or (AAFOLC_02465 and AAFOLC_02470 and AAFOLC_07690) or (AAFOLC_02455 and AAFOLC_02465 and AAFOLC_02470 and AAFOLC_07690)
   Rhea 27758, 27759; KEGG R01221; MetaNetX MNXR100330, MNXR188141

10. Methylenetetrahydrofolate dehydrogenase (NADP), EC 1.5.1.5
   5,10-Methylenetetrahydrofolate + NADP+ <=> 5,10-Methenyltetrahydrofolate + NADPH  (cytosol)
   Genes: AAFOLC_16160
   Rhea 22812, 22813; KEGG R01220; MetaNetX MNXR101749, MNXR188456

11. Tetrahydrofolate aminomethyltransferase, EC 2.1.2.10
   H2O + 5,10-Methenyltetrahydrofolate => 5-Formyltetrahydrofolate + H+  (cytosol)
   Genes: AAFOLC_15865
   Rhea 34767, 34768; KEGG R02300; MetaNetX MNXR99614, MNXR153595

12. 5,10-methylenetetrahydrofolate reductase (NADH), EC 1.5.1.20
   2 H+ + 5,10-Methylenetetrahydrofolate + NADH => 5-Methyltetrahydrofolate + NAD+  (cytosol)
   Genes: AAFOLC_05690
   Rhea 19821, 19822; KEGG R07168; MetaNetX MNXR101751, MNXR145716